# Metabolic pathways - Pikeienuella piscinae (part 7 of 8)
KEGG pathway hdh01100
Organism: Pikeienuella piscinae (Prokaryotes > Bacteria > Alphaproteobacteria > Pikeienuella)
Genes are placed on KEGG's reference pathway by orthology. The organism may not use every step.

Further reactions:
  Uracil <=> Cytosine. Cytosine + H2O <=> Uracil + Ammonia (R00974, EC 3.5.4.1). Catalysed by cytosine/creatinine deaminase: G5B40_01020.
  Uracil <=> Pseudouridine 5'-phosphate. Uracil + D-Ribose 5-phosphate <=> Pseudouridine 5'-phosphate + H2O (R01055, EC 4.2.1.70). Catalysed by pseudouridylate synthase: G5B40_11865.
  CDP <=> CMP. ATP + CMP <=> ADP + CDP (R00512, EC 2.7.4.25). Catalysed by CMP/dCMP kinase: G5B40_18450.
  dCTP <=> dUTP. dCTP + H2O <=> dUTP + Ammonia (R02325, EC 3.5.4.13). Catalysed by dCTP deaminase: G5B40_06875.
  dUDP <=> dUMP. ATP + dUMP <=> ADP + dUDP (R02098, EC 2.7.4.9). Catalysed by dTMP kinase: tmk.
  (S)-5-Amino-3-oxohexanoic acid <=> L-3-Aminobutyryl-CoA. (S)-5-Amino-3-oxohexanoic acid + Acetyl-CoA <=> L-3-Aminobutyryl-CoA + Acetoacetate (R10564, EC 2.3.1.247). Catalysed by 3-keto-5-aminohexanoate cleavage enzyme: G5B40_09745.
  D-Lysine <=> 6-Amino-2-oxohexanoate. D-Lysine + 2-Oxo acid <=> 6-Amino-2-oxohexanoate + D-Amino acid (R02851, EC 2.6.1.21). Catalysed by D-alanine transaminase: G5B40_13985.
  L-Serine <=> Dehydroalanine. L-Serine <=> Dehydroalanine + H2O (R00590, EC 4.3.1.17). Catalysed by L-serine dehydratase: G5B40_19560.
  L-Serine <=> 5,10-Methylenetetrahydromethanopterin. L-Serine + 5,6,7,8-Tetrahydromethanopterin <=> 5,10-Methylenetetrahydromethanopterin + Glycine + H2O (R09099, EC 2.1.2.1). Catalysed by glycine hydroxymethyltransferase: G5B40_04220, G5B40_16345.
  D-Glycerate <=> 2-Hydroxy-3-oxopropanoate. D-Glycerate + NAD+ <=> 2-Hydroxy-3-oxopropanoate + NADH + H+ (R01745, EC 1.1.1.60). Catalysed by 2-hydroxy-3-oxopropionate reductase: G5B40_09495.
  D-Glycerate <=> 2-Hydroxy-3-oxopropanoate. D-Glycerate + NADP+ <=> 2-Hydroxy-3-oxopropanoate + NADPH + H+ (R01747, EC 1.1.1.60). Catalysed by 2-hydroxy-3-oxopropionate reductase: G5B40_09495.
  N-Acetyl-D-glucosamine <=> N-Acetyl-alpha-D-glucosamine 1-phosphate. N-Acetyl-D-glucosamine + ATP <=> N-Acetyl-alpha-D-glucosamine 1-phosphate + ADP (R08968, EC 2.7.1.162, 2.7.1.-). Catalysed by N-acetylmuramate 1-kinase: G5B40_17760.
  Chitobiose <=> N-Acetyl-D-glucosamine. Chitobiose + H2O <=> 2 N-Acetyl-D-glucosamine (R00022, EC 3.2.1.52). Catalysed by beta-N-acetylhexosaminidase: nagZ (G5B40_19445).
  Uroporphyrinogen I <=> Coproporphyrinogen I. Uroporphyrinogen I <=> Coproporphyrinogen I + 4 CO2 (R04972, EC 4.1.1.37). Catalysed by uroporphyrinogen decarboxylase: G5B40_12970.
  Heme <=> Heme O. Heme + H2O + trans,trans-Farnesyl diphosphate <=> Heme O + Diphosphate (R07411, EC 2.5.1.141). Catalysed by heme o synthase: G5B40_12645.
  Heme O <=> Heme A. Heme O + H2O + 2 Acceptor <=> Heme A + 2 Reduced acceptor (R07412, EC 1.17.99.9). Catalysed by heme a synthase: G5B40_00090.
  Hydroxyproline <=> L-1-Pyrroline-3-hydroxy-5-carboxylate. Hydroxyproline + NAD+ <=> L-1-Pyrroline-3-hydroxy-5-carboxylate + NADH + H+ (R03291, EC 1.5.1.2). Catalysed by pyrroline-5-carboxylate reductase: G5B40_00705, G5B40_00975.
  Hydroxyproline <=> L-1-Pyrroline-3-hydroxy-5-carboxylate. Hydroxyproline + NADP+ <=> L-1-Pyrroline-3-hydroxy-5-carboxylate + NADPH + H+ (R03293, EC 1.5.1.2). Catalysed by pyrroline-5-carboxylate reductase: G5B40_00705, G5B40_00975.
  alpha-D-Ribose 1-phosphate <=> D-Ribose 5-phosphate (R01057, EC 5.4.2.2, 5.4.2.7). Catalysed by phosphopentomutase: G5B40_04710; phosphomannomutase / phosphoglucomutase: G5B40_09190.
  UMP <=> UTP. UTP + H2O <=> UMP + Diphosphate (R00662, EC 3.6.1.9, 3.6.1.-). Catalysed by nucleoside triphosphate diphosphatase: mazG; nucleoside triphosphate pyrophosphatase: G5B40_12980, maf.
  UMP <=> Uridine. UMP + H2O <=> Uridine + Orthophosphate (R00963, EC 3.1.3.5). Catalysed by 5'/3'-nucleotidase: G5B40_01230, surE; 5'-nucleotidase / UDP-sugar diphosphatase: G5B40_00990.
  UMP <=> Uracil. UMP + Diphosphate <=> Uracil + 5-Phospho-alpha-D-ribose 1-diphosphate (R00966, EC 2.4.2.9). Catalysed by uracil phosphoribosyltransferase: upp (G5B40_04700).
  Thiamin diphosphate <=> Thiamin triphosphate. Thiamin diphosphate + ADP <=> Thiamin triphosphate + AMP (R11319, EC 2.7.4.3). Catalysed by adenylate kinase: G5B40_20380.
  Inositol 1-phosphate <=> myo-Inositol. Inositol 1-phosphate + H2O <=> myo-Inositol + Orthophosphate (R01185, EC 3.1.3.25). Catalysed by myo-inositol-1(or 4)-monophosphatase: G5B40_08520, G5B40_12585.
  myo-Inositol <=> 2,4,6/3,5-Pentahydroxycyclohexanone. myo-Inositol + NAD+ <=> 2,4,6/3,5-Pentahydroxycyclohexanone + NADH + H+ (R01183, EC 1.1.1.18). Catalysed by myo-inositol 2-dehydrogenase / D-chiro-inositol 1-dehydrogenase: G5B40_17105.
  Menaquinone <=> Menaquinol. Menaquinone + H+ + NADH <=> Menaquinol + NAD+ (R02964, EC 1.6.5.2). Catalysed by NAD(P)H dehydrogenase (quinone): wrbA (G5B40_03770).
  4-Hydroxybenzoate <=> 3,4-Dihydroxybenzoate. 4-Hydroxybenzoate + Oxygen + NADPH + H+ <=> 3,4-Dihydroxybenzoate + NADP+ + H2O (R01298, EC 1.14.13.2). Catalysed by p-hydroxybenzoate 3-monooxygenase: pobA (G5B40_17265).
  2-Polyprenyl-6-methoxyphenol <=> 2-Polyprenyl-6-methoxy-1,4-benzoquinone. 2-Polyprenyl-6-methoxyphenol + Oxygen <=> 2-Polyprenyl-6-methoxy-1,4-benzoquinone + H2O (R08773, EC 1.14.13.-). Catalysed by 2-octaprenyl-6-methoxyphenol hydroxylase: G5B40_06400, G5B40_12820.
  2-Polyprenyl-6-methoxy-1,4-benzoquinone <=> 2-Polyprenyl-3-methyl-6-methoxy-1,4-benzoquinone. 2-Polyprenyl-6-methoxy-1,4-benzoquinone + S-Adenosyl-L-methionine <=> 2-Polyprenyl-3-methyl-6-methoxy-1,4-benzoquinone + S-Adenosyl-L-homocysteine (R08774). Catalysed by demethylmenaquinone methyltransferase / 2-methoxy-6-polyprenyl-1,4-benzoquinol methylase: ubiE.
  Links Ubiquinol and Ubiquinone. 2 Ubiquinol + Oxygen + 4 H+ <=> 2 Ubiquinone + 2 H2O + 4 H+ (R11325, EC 7.1.1.7). Catalysed by cytochrome bd ubiquinol oxidase subunit I: G5B40_09890; cytochrome bd ubiquinol oxidase subunit II: G5B40_09885.
  meso-2,6-Diaminoheptanedioate <=> UDP-N-acetylmuramoyl-L-alanyl-gamma-D-glutamyl-meso-2,6-diaminopimelate. ATP + UDP-N-acetylmuramoyl-L-alanyl-D-glutamate + meso-2,6-Diaminoheptanedioate <=> ADP + Orthophosphate + UDP-N-acetylmuramoyl-L-alanyl-gamma-D-glutamyl-meso-2,6-diaminopimelate (R02788, EC 6.3.2.13). Catalysed by UDP-N-acetylmuramoyl-L-alanyl-D-glutamate--2,6-diaminopimelate ligase: G5B40_20645.
  UDP-N-acetylmuramoyl-L-alanyl-gamma-D-glutamyl-meso-2,6-diaminopimelate <=> UDP-N-acetylmuramoyl-L-alanyl-D-glutamyl-6-carboxy-L-lysyl-D-alanyl-D-alanine. ATP + UDP-N-acetylmuramoyl-L-alanyl-gamma-D-glutamyl-meso-2,6-diaminopimelate + D-Alanyl-D-alanine <=> ADP + Orthophosphate + UDP-N-acetylmuramoyl-L-alanyl-D-glutamyl-6-carboxy-L-lysyl-D-alanyl-D-alanine (R04617, EC 6.3.2.10). Catalysed by UDP-N-acetylmuramoyl-tripeptide--D-alanyl-D-alanine ligase: G5B40_20650.
  UDP-N-acetylmuramoyl-L-alanyl-D-glutamyl-6-carboxy-L-lysyl-D-alanyl-D-alanine <=> Undecaprenyl-diphospho-N-acetylmuramoyl-L-alanyl-D-glutamyl-meso-2,6-diaminopimeloyl-D-alanyl-D-alanine. UDP-N-acetylmuramoyl-L-alanyl-D-glutamyl-6-carboxy-L-lysyl-D-alanyl-D-alanine + di-trans,poly-cis-Undecaprenyl phosphate <=> UMP + Undecaprenyl-diphospho-N-acetylmuramoyl-L-alanyl-D-glutamyl-meso-2,6-diaminopimeloyl-D-alanyl-D-alanine (R05630, EC 2.7.8.13). Catalysed by phospho-N-acetylmuramoyl-pentapeptide-transferase: G5B40_20655.
  Undecaprenyl-diphospho-N-acetylmuramoyl-L-alanyl-D-glutamyl-meso-2,6-diaminopimeloyl-D-alanyl-D-alanine <=> Undecaprenyl-diphospho-N-acetylmuramoyl-(N-acetylglucosamine)-L-alanyl-D-glutamyl-meso-2,6-diaminopimeloyl-D-alanyl-D-alanine. Undecaprenyl-diphospho-N-acetylmuramoyl-L-alanyl-D-glutamyl-meso-2,6-diaminopimeloyl-D-alanyl-D-alanine + UDP-N-acetyl-alpha-D-glucosamine <=> Undecaprenyl-diphospho-N-acetylmuramoyl-(N-acetylglucosamine)-L-alanyl-D-glutamyl-meso-2,6-diaminopimeloyl-D-alanyl-D-alanine + UDP (R05032, EC 2.4.1.227). Catalysed by UDP-N-acetylglucosamine--N-acetylmuramyl-(pentapeptide) pyrophosphoryl-undecaprenol N-acetylglucosamine transferase: G5B40_20670.
  UDP-glucose <=> D-Glucose 1-phosphate. UDP-glucose + H2O <=> UMP + D-Glucose 1-phosphate (R00287, EC 3.6.1.9). Catalysed by nucleoside triphosphate diphosphatase: mazG.
  D-Glucuronolactone <=> D-Glucarate. D-Glucuronolactone + NAD+ + 2 H2O <=> D-Glucarate + NADH + H+ (R02957, EC 1.2.1.3). Catalysed by aldehyde dehydrogenase (NAD+): G5B40_06735.
  O-Succinyl-L-homoserine <=> 2-Oxobutanoate. O-Succinyl-L-homoserine + H2O <=> 2-Oxobutanoate + Succinate + Ammonia (R00999, EC 2.5.1.48). Catalysed by cystathionine gamma-synthase: G5B40_18120.
  O-Succinyl-L-homoserine <=> L-Homocysteine. O-Succinyl-L-homoserine + Hydrogen sulfide <=> L-Homocysteine + Succinate (R01288, EC 2.5.1.48, 2.5.1.-). Catalysed by cystathionine gamma-synthase: G5B40_18120; O-succinylhomoserine sulfhydrylase: metZ (G5B40_02250).
  Indole-3-acetaldehyde <=> Indole-3-acetate. Indole-3-acetaldehyde + NAD+ + H2O <=> Indole-3-acetate + NADH + H+ (R02678, EC 1.2.1.3). Catalysed by aldehyde dehydrogenase (NAD+): G5B40_06735.
  (Indol-3-yl)acetamide <=> Indole-3-acetate. (Indol-3-yl)acetamide + H2O <=> Indole-3-acetate + Ammonia (R03096, EC 3.5.1.4). Catalysed by amidase: G5B40_00795, G5B40_03855, G5B40_06430, G5B40_07335, G5B40_09100, G5B40_13230, G5B40_15000.
  (Indol-3-yl)acetamide <=> 3-Indoleacetonitrile. (Indol-3-yl)acetamide <=> 3-Indoleacetonitrile + H2O (R04020, EC 4.2.1.84). Catalysed by nitrile hydratase subunit alpha: nthA (G5B40_13635); nitrile hydratase subunit beta: G5B40_13630.
  4-Hydroxybenzoyl-CoA <=> 4-Hydroxybenzoate. 4-Hydroxybenzoyl-CoA + H2O <=> 4-Hydroxybenzoate + CoA (R01301, EC 3.1.2.23). Catalysed by 4-hydroxybenzoyl-CoA thioesterase: G5B40_19730.
  3-Oxoadipyl-CoA <=> 3-Oxoadipate. Succinyl-CoA + 3-Oxoadipate <=> Succinate + 3-Oxoadipyl-CoA (R02990, EC 2.8.3.6). Catalysed by 3-oxoadipate CoA-transferase, alpha subunit: G5B40_00315; 3-oxoadipate CoA-transferase, beta subunit: G5B40_00320.
  L-Formylkynurenine <=> Formylanthranilate. L-Formylkynurenine + H2O <=> Formylanthranilate + L-Alanine (R03936, EC 3.7.1.3). Catalysed by kynureninase: kynU.
  Formylanthranilate <=> Anthranilate. Formylanthranilate + H2O <=> Formate + Anthranilate (R00988, EC 3.5.1.9). Catalysed by arylformamidase: G5B40_00370.
  Anthranilate <=> L-Kynurenine. L-Kynurenine + H2O <=> Anthranilate + L-Alanine (R00987, EC 3.7.1.3). Catalysed by kynureninase: kynU.
  3-Hydroxyanthranilate <=> Cinnavalininate. 2 3-Hydroxyanthranilate + 4 Oxygen <=> Cinnavalininate + 2 Superoxide + 2 Hydrogen peroxide + 2 H+ (R02670, EC 1.11.1.21). Catalysed by catalase-peroxidase: katG.
  Nicotinate D-ribonucleotide <=> Nicotinate. Nicotinate D-ribonucleotide + Diphosphate + ADP + Orthophosphate <=> Nicotinate + 5-Phospho-alpha-D-ribose 1-diphosphate + ATP + H2O + H+ (R01724, EC 6.3.4.21). Catalysed by nicotinate phosphoribosyltransferase: pncB (G5B40_12600).
  Nicotinate <=> Nicotinamide. Nicotinamide + H2O <=> Nicotinate + Ammonia (R01268, EC 3.5.1.19). Catalysed by nicotinamidase/pyrazinamidase: pncA (G5B40_12605).
  Nicotinate D-ribonucleotide <=> Deamino-NAD+. Deamino-NAD+ + H2O <=> AMP + Nicotinate D-ribonucleotide (R03004, EC 3.6.1.22, 3.6.1.9). Catalysed by NAD+ diphosphatase: nudC (G5B40_17650); nucleoside triphosphate diphosphatase: mazG.
  Nicotinate D-ribonucleotide <=> Nicotinate D-ribonucleoside. Nicotinate D-ribonucleotide + H2O <=> Nicotinate D-ribonucleoside + Orthophosphate (R03346, EC 3.1.3.5). Catalysed by 5'/3'-nucleotidase: G5B40_01230, surE; 5'-nucleotidase / UDP-sugar diphosphatase: G5B40_00990.
  Nicotinate D-ribonucleoside <=> Nicotinate. Nicotinate D-ribonucleoside + Orthophosphate <=> Nicotinate + alpha-D-Ribose 1-phosphate + H+ (R02295, EC 2.4.2.1). Catalysed by purine-nucleoside phosphorylase: G5B40_04725.
  NAD+ <=> NADP+. ATP + NAD+ <=> ADP + NADP+ (R00104, EC 2.7.1.23). Catalysed by NAD+ kinase: G5B40_04210.
  NAD+ <=> Nicotinamide. NAD+ + Histone N6-acetyl-L-lysine + H2O <=> Nicotinamide + Histone-L-lysine + O-Acetyl-ADP-ribose + H+ (R10633, EC 2.3.1.286). Catalysed by NAD-dependent protein deacetylase/lipoamidase: G5B40_20485.
  NAD+ <=> Nicotinamide. NAD+ + Protein N6-acetyl-L-lysine + H2O <=> Nicotinamide + Protein lysine + O-Acetyl-ADP-ribose + H+ (R10634, EC 2.3.1.286). Catalysed by NAD-dependent protein deacetylase/lipoamidase: G5B40_20485.
  NAD+ <=> NADP+. NADPH + NAD+ + H+ <=> NADP+ + NADH + H+ (R13176, EC 7.1.1.1). Catalysed by proton-translocating NAD(P)+ transhydrogenase subunit alpha: G5B40_19765, G5B40_19770; proton-translocating NAD(P)+ transhydrogenase subunit beta: G5B40_19760.
  dGDP <=> dGTP. dGTP + Pyruvate <=> dGDP + Phosphoenolpyruvate (R01858, EC 2.7.1.40). Catalysed by pyruvate kinase: pyk.
  dGDP <=> dGMP. ATP + dGMP <=> ADP + dGDP (R02090, EC 2.7.4.8). Catalysed by guanylate kinase: gmk.
  dCDP <=> dCMP. ATP + dCMP <=> ADP + dCDP (R01665, EC 2.7.4.25). Catalysed by CMP/dCMP kinase: G5B40_18450.
  GDP-mannose <=> GDP-D-mannuronate. GDP-mannose + H2O + 2 NAD+ <=> GDP-D-mannuronate + 2 NADH + 2 H+ (R00880, EC 1.1.1.132). Catalysed by GDP-mannose 6-dehydrogenase: G5B40_09200.
  L-Alanine <=> L-Aspartate. L-Aspartate <=> L-Alanine + CO2 (R00397, EC 4.1.1.12). Catalysed by aspartate 4-decarboxylase: G5B40_15560.
  L-Alanine <=> D-Alanine (R00401, EC 5.1.1.1). Catalysed by alanine racemase: alr (G5B40_03195).
  Formate <=> CO2. Formate + NAD+ <=> H+ + CO2 + NADH (R00519, EC 1.17.1.9). Catalysed by formate dehydrogenase major subunit: G5B40_09140, fdhF (G5B40_16785); formate dehydrogenase iron-sulfur subunit: G5B40_09135; formate dehydrogenase subunit gamma: G5B40_09130; formate dehydrogenase beta subunit: G5B40_14005.
  4-Guanidinobutanamide <=> 4-Guanidinobutanoate. 4-Guanidinobutanamide + H2O <=> 4-Guanidinobutanoate + Ammonia (R03180, EC 3.5.1.4). Catalysed by amidase: G5B40_00795, G5B40_03855, G5B40_06430, G5B40_07335, G5B40_09100, G5B40_13230, G5B40_15000.
  4-Guanidinobutanoate <=> 4-Aminobutanoate. 4-Guanidinobutanoate + H2O <=> 4-Aminobutanoate + Urea (R01990, EC 3.5.3.7). Catalysed by guanidinobutyrase: speB (G5B40_17200).
  D-Arginine <=> 5-Guanidino-2-oxopentanoate. D-Arginine + 2-Oxo acid <=> 5-Guanidino-2-oxopentanoate + D-Amino acid (R02924, EC 2.6.1.21). Catalysed by D-alanine transaminase: G5B40_13985.
  L-Arginine <=> 5-Guanidino-2-oxopentanoate. L-Arginine + Pyruvate <=> 5-Guanidino-2-oxopentanoate + L-Alanine (R08197, EC 2.6.1.84). Catalysed by arginine:pyruvate transaminase: G5B40_01995.
  Indole <=> L-Tryptophan. L-Serine + Indole <=> L-Tryptophan + H2O (R00674, EC 4.2.1.20). Catalysed by tryptophan synthase alpha chain: G5B40_10150; tryptophan synthase beta chain: trpB.
  3-Dehydroshikimate <=> Shikimate. Shikimate + NAD+ <=> 3-Dehydroshikimate + NADH + H+ (R06847, EC 1.1.1.24). Catalysed by quinate/shikimate dehydrogenase (NAD+): G5B40_03820.
  Pyridoxal phosphate <=> Pyridoxamine phosphate. Pyridoxamine phosphate + H2O + Oxygen <=> Pyridoxal phosphate + Ammonia + Hydrogen peroxide (R00277, EC 1.4.3.5). Catalysed by pyridoxamine 5'-phosphate oxidase: pdxH.
  Pyridoxamine phosphate <=> Pyridoxamine. ATP + Pyridoxamine <=> ADP + Pyridoxamine phosphate (R02493, EC 2.7.1.35). Catalysed by pyridoxine kinase: pdxY.
  D-Gluconic acid <=> D-Glucono-1,5-lactone. D-Glucono-1,5-lactone + H2O <=> D-Gluconic acid (R01519, EC 3.1.1.17). Catalysed by gluconolactonase: G5B40_06030, G5B40_10210, G5B40_18860.
  D-Gluconic acid <=> 6-Phospho-D-gluconate. ATP + D-Gluconic acid <=> ADP + 6-Phospho-D-gluconate (R01737, EC 2.7.1.12). Catalysed by gluconokinase: G5B40_05520.
  O-Phospho-L-serine <=> L-Cysteine. O-Phospho-L-serine + Hydrogen sulfide <=> L-Cysteine + Orthophosphate (R07274, EC 2.5.1.47). Catalysed by cysteine synthase: G5B40_11160, cysK.
  Thiamine <=> 5-(2-Hydroxyethyl)-4-methylthiazole + 4-Amino-5-hydroxymethyl-2-methylpyrimidine. Thiamine + H2O <=> 4-Amino-5-hydroxymethyl-2-methylpyrimidine + 5-(2-Hydroxyethyl)-4-methylthiazole + H+ (R02133, EC 3.5.99.2). Catalysed by thiaminase (transcriptional activator TenA): G5B40_03845.
  4-Amino-5-aminomethyl-2-methylpyrimidine <=> 4-Amino-5-hydroxymethyl-2-methylpyrimidine. 4-Amino-5-aminomethyl-2-methylpyrimidine + H2O <=> 4-Amino-5-hydroxymethyl-2-methylpyrimidine + Ammonia (R09993, EC 3.5.99.2). Catalysed by thiaminase (transcriptional activator TenA): G5B40_03845.
  Thymine <=> Thymidine. Thymidine + Orthophosphate <=> Thymine + 2-Deoxy-D-ribose 1-phosphate (R01570, EC 2.4.2.4). Catalysed by thymidine phosphorylase: deoA (G5B40_04715).
  Thymidine <=> dTMP. ATP + Thymidine <=> ADP + dTMP (R01567, EC 2.7.1.21). Catalysed by thymidine kinase: G5B40_11250.
  dTTP <=> dTMP. dTTP + H2O <=> dTMP + Diphosphate (R11323, EC 3.6.1.9, 3.6.1.-). Catalysed by nucleoside triphosphate diphosphatase: mazG; nucleoside triphosphate pyrophosphatase: G5B40_12980, maf.
  Thymidine <=> dTMP. dTMP + H2O <=> Thymidine + Orthophosphate (R01569, EC 3.1.3.5, 3.1.3.89). Catalysed by 5'/3'-nucleotidase: G5B40_01230, surE; 5'-nucleotidase: G5B40_14025; 5'-nucleotidase / UDP-sugar diphosphatase: G5B40_00990.
  3-Hydroxypimeloyl-CoA <=> 3-Oxopimeloyl-CoA. 3-Hydroxypimeloyl-CoA + NAD+ <=> 3-Oxopimeloyl-CoA + NADH + H+ (R05305, EC 1.1.1.35). Catalysed by 3-hydroxyacyl-CoA dehydrogenase / enoyl-CoA hydratase / 3-hydroxybutyryl-CoA epimerase: G5B40_12060, G5B40_12530; 3-hydroxyacyl-CoA dehydrogenase: G5B40_13145, G5B40_15980.
  Biotin <=> Biotinyl-5'-AMP. ATP + Biotin <=> Diphosphate + Biotinyl-5'-AMP (R01074, EC 6.3.4.15). Catalysed by BirA family transcriptional regulator, biotin operon repressor / biotin---[acetyl-CoA-carboxylase] ligase: G5B40_01605, G5B40_09180.
  Biotinyl-5'-AMP <=> Holo-[carboxylase]. Biotinyl-5'-AMP + Apo-[carboxylase] <=> AMP + Holo-[carboxylase] (R05145, EC 6.3.4.15). Catalysed by BirA family transcriptional regulator, biotin operon repressor / biotin---[acetyl-CoA-carboxylase] ligase: G5B40_01605, G5B40_09180.
  (S)-Allantoin <=> (R)(-)-Allantoin (R03925, EC 5.1.99.3). Catalysed by allantoin racemase: G5B40_02340.
  Allantoate <=> (S)-Ureidoglycine. Allantoate + H2O <=> (S)-Ureidoglycine + Ammonia + CO2 (R02423, EC 3.5.3.9). Catalysed by allantoate deiminase: G5B40_02305.
  (S)-Ureidoglycine <=> (S)-Ureidoglycolate. (S)-Ureidoglycine + H2O <=> (S)-Ureidoglycolate + Ammonia (R05554, EC 3.5.3.26). Catalysed by (S)-ureidoglycine aminohydrolase: G5B40_10680.
  (S)-Ureidoglycolate <=> Urea. (S)-Ureidoglycolate <=> Glyoxylate + Urea (R00776, EC 4.3.2.3). Catalysed by ureidoglycolate lyase: G5B40_10685, G5B40_14835, G5B40_15020.
  HCO3- <=> CO2. HCO3- + H+ <=> CO2 + H2O (R10092, EC 4.2.1.1). Catalysed by carbonic anhydrase: G5B40_17805.
  S-Adenosyl-L-homocysteine <=> S-Inosyl-L-homocysteine. S-Adenosyl-L-homocysteine + H2O <=> S-Inosyl-L-homocysteine + Ammonia (R00193, EC 3.5.4.28). Catalysed by 5-methylthioadenosine/S-adenosylhomocysteine deaminase: G5B40_15430, G5B40_15640, G5B40_15670.
  Tetrahydrobiopterin <=> 4a-Hydroxytetrahydrobiopterin. L-Phenylalanine + Tetrahydrobiopterin + Oxygen <=> L-Tyrosine + 4a-Hydroxytetrahydrobiopterin (R07211, EC 1.14.16.1). Catalysed by phenylalanine-4-hydroxylase: G5B40_17440.
  4a-Hydroxytetrahydrobiopterin <=> Dihydrobiopterin. 4a-Hydroxytetrahydrobiopterin <=> Dihydrobiopterin + H2O (R04734, EC 4.2.1.96). Catalysed by 4a-hydroxytetrahydrobiopterin dehydratase: G5B40_16815.
  L-Ornithine <=> L-Proline. L-Ornithine <=> L-Proline + Ammonia (R00671, EC 4.3.1.12). Catalysed by ornithine cyclodeaminase: G5B40_17820.
  Sphinganine 1-phosphate <=> Ethanolamine phosphate. Sphinganine 1-phosphate <=> Ethanolamine phosphate + Hexadecanal (R02464, EC 4.1.2.27). Catalysed by sphinganine-1-phosphate aldolase: G5B40_10980.
  2-Hydroxyhepta-2,4-dienedioate <=> 2,4-Dihydroxyhept-2-enedioate. 2-Hydroxyhepta-2,4-dienedioate + H2O <=> 2,4-Dihydroxyhept-2-enedioate (R06897, EC 4.2.1.-). Catalysed by 2-oxo-hept-3-ene-1,7-dioate hydratase: hpaH (G5B40_04880).
  2-Oxohept-3-enedioate <=> 2,4-Dihydroxyhept-2-enedioate. 2-Oxohept-3-enedioate + H2O <=> 2,4-Dihydroxyhept-2-enedioate (R04132, EC 4.2.1.-). Catalysed by 2-oxo-hept-3-ene-1,7-dioate hydratase: hpaH.
  S-(Hydroxymethyl)glutathione <=> S-Formylglutathione. S-(Hydroxymethyl)glutathione + NAD+ <=> S-Formylglutathione + NADH + H+ (R06983, EC 1.1.1.284). Catalysed by S-(hydroxymethyl)glutathione dehydrogenase / alcohol dehydrogenase: G5B40_18685.
  S-Formylglutathione <=> Formate. S-Formylglutathione + H2O <=> Formate + Glutathione (R00527, EC 3.1.2.12). Catalysed by S-formylglutathione hydrolase: fghA (G5B40_18680).
  Methylamine <=> N-Methyl-L-glutamate. Methylamine + L-Glutamate <=> Ammonia + N-Methyl-L-glutamate (R01586, EC 2.1.1.21). Catalysed by methylamine---glutamate N-methyltransferase subunit A: G5B40_19200; methylamine---glutamate N-methyltransferase subunit B: G5B40_19205; methylamine---glutamate N-methyltransferase subunit C: G5B40_19210.
  N-Methyl-L-glutamate <=> Formaldehyde. N-Methyl-L-glutamate + Acceptor + H2O <=> L-Glutamate + Formaldehyde + Reduced acceptor (R00609, EC 1.5.99.5). Catalysed by methylglutamate dehydrogenase subunit A: G5B40_12710; methylglutamate dehydrogenase subunit B: G5B40_12720; methylglutamate dehydrogenase subunit C: G5B40_12725; methylglutamate dehydrogenase subunit D: G5B40_12730.
  Trimethylamine <=> Trimethylamine N-oxide. Trimethylamine + NADPH + H+ + Oxygen <=> Trimethylamine N-oxide + NADP+ + H2O (R05623, EC 1.14.13.148). Catalysed by trimethylamine monooxygenase: G5B40_19235.
  D-Galacturonate <=> D-Galactaro-1,5-lactone. D-Galacturonate + NAD+ <=> D-Galactaro-1,5-lactone + NADH + H+ (R10841, EC 1.1.1.203). Catalysed by uronate dehydrogenase: G5B40_19920.
  D-Galactaro-1,4-lactone <=> 5-Dehydro-4-deoxy-D-glucarate (R10847, EC 5.5.1.27). Catalysed by D-galactarolactone cycloisomerase: G5B40_00590, G5B40_03710, G5B40_08685.
  Methyl acetate <=> Acetate. Methyl acetate + H2O <=> Acetate + Methanol (R10705, EC 3.1.1.114). Catalysed by methyl acetate hydrolase: G5B40_10170.
  Molybdoenzyme molybdenum cofactor <=> Guanylyl molybdenum cofactor. Molybdoenzyme molybdenum cofactor + GTP <=> Guanylyl molybdenum cofactor + Diphosphate (R11581, EC 2.7.7.77). Catalysed by molybdenum cofactor guanylyltransferase: mobA (G5B40_09900).
  Molybdoenzyme molybdenum cofactor <=> Cytidylyl molybdenum cofactor. Molybdoenzyme molybdenum cofactor + CTP <=> Cytidylyl molybdenum cofactor + Diphosphate (R11582, EC 2.7.7.76). Catalysed by molybdenum cofactor cytidylyltransferase: G5B40_17610.
  Ureidoacrylate <=> Aminoacrylate. Ureidoacrylate + H2O <=> Aminoacrylate + Carbamate (R09980, EC 3.5.1.110). Catalysed by ureidoacrylate peracid hydrolase: G5B40_05715.
  Sarcosine <=> Betaine. 2 S-Adenosyl-L-methionine + Sarcosine <=> 2 S-Adenosyl-L-homocysteine + Betaine (R10061, EC 2.1.1.157). Catalysed by sarcosine/dimethylglycine N-methyltransferase: G5B40_07345.
  5-Oxoproline <=> L-Glutamate. ATP + 5-Oxoproline + 2 H2O <=> ADP + Orthophosphate + L-Glutamate (R00251, EC 3.5.2.9). Catalysed by 5-oxoprolinase (ATP-hydrolysing): G5B40_06935; 5-oxoprolinase (ATP-hydrolysing) subunit A: G5B40_15760.
  Propanoate <=> Propanoyl-CoA. ATP + Propanoate + CoA <=> ADP + Orthophosphate + Propanoyl-CoA (R00920, EC 6.2.1.13). Catalysed by acetate---CoA ligase (ADP-forming) subunit alpha: G5B40_11395; acetate---CoA ligase (ADP-forming) subunit beta: G5B40_11390; acetate---CoA ligase (ADP-forming): G5B40_14890.
  Propanoate <=> Propanoyl-CoA. ATP + Propanoate + CoA <=> AMP + Diphosphate + Propanoyl-CoA (R00925, EC 6.2.1.1, 6.2.1.17). Catalysed by acetyl-CoA synthetase: acs, G5B40_13080; propionyl-CoA synthetase: G5B40_04745.
  Propanoate <=> Propanoyl phosphate. ATP + Propanoate <=> ADP + Propanoyl phosphate (R01353, EC 2.7.2.1). Catalysed by acetate kinase: G5B40_01400.
  myo-Inositol 4-phosphate <=> myo-Inositol. myo-Inositol 4-phosphate + H2O <=> myo-Inositol + Orthophosphate (R01186, EC 3.1.3.25). Catalysed by myo-inositol-1(or 4)-monophosphatase: G5B40_08520, G5B40_12585.
  4-Aminobutyraldehyde <=> 4-Aminobutanoate. 4-Aminobutyraldehyde + NADP+ + H2O <=> 4-Aminobutanoate + NADPH + H+ (R01986, EC 1.2.1.3). Catalysed by aldehyde dehydrogenase (NAD+): G5B40_06735.
  4-Aminobutyraldehyde <=> 4-Aminobutanoate. 4-Aminobutyraldehyde + NAD+ + H2O <=> 4-Aminobutanoate + NADH + H+ (R02549, EC 1.2.1.3). Catalysed by aldehyde dehydrogenase (NAD+): G5B40_06735.
  5-Hydroxy-N-formylkynurenine <=> 5-Hydroxykynurenine. 5-Hydroxy-N-formylkynurenine + H2O <=> 5-Hydroxykynurenine + Formate (R04911, EC 3.5.1.9). Catalysed by arylformamidase: G5B40_00370.
  3,4-Dihydroxymandelaldehyde <=> 3,4-Dihydroxyphenylethyleneglycol. 3,4-Dihydroxyphenylethyleneglycol + NAD+ <=> 3,4-Dihydroxymandelaldehyde + NADH + H+ (R04880, EC 1.1.1.1). Catalysed by S-(hydroxymethyl)glutathione dehydrogenase / alcohol dehydrogenase: G5B40_18685.
  Creatinine <=> N-Methylhydantoin. Creatinine + H2O <=> N-Methylhydantoin + Ammonia (R02922, EC 3.5.4.21). Catalysed by cytosine/creatinine deaminase: G5B40_01020.
  N-Methylhydantoin <=> N-Carbamoylsarcosine. ATP + N-Methylhydantoin + 2 H2O <=> ADP + Orthophosphate + N-Carbamoylsarcosine (R03187, EC 3.5.2.14). Catalysed by N-methylhydantoinase A: G5B40_12185, G5B40_19465; N-methylhydantoinase B: G5B40_02350, G5B40_12190, G5B40_19470.
  L-Glutamate 5-semialdehyde <=> L-Glutamate. L-Glutamate 5-semialdehyde + NAD+ + H2O <=> L-Glutamate + NADH + H+ (R00245, EC 1.2.1.88). Catalysed by RHH-type transcriptional regulator, proline utilization regulon repressor / proline dehydrogenase / delta 1-pyrroline-5-carboxylate dehydrogenase: putA.
  3'-Phosphoadenylyl sulfate <=> Adenylyl sulfate. 3'-Phosphoadenylyl sulfate + H2O <=> Adenylyl sulfate + Orthophosphate (R00508, EC 3.1.3.7). Catalysed by 3'(2'), 5'-bisphosphate nucleotidase: cysQ (G5B40_10570).
  Parapyruvate <=> Pyruvate. Parapyruvate <=> 2 Pyruvate (R00008, EC 4.1.3.17). Catalysed by 4-hydroxy-4-methyl-2-oxoglutarate aldolase: G5B40_08735, G5B40_17315.
  sn-Glycerol 3-phosphate <=> Glycerone phosphate. sn-Glycerol 3-phosphate + NAD+ <=> Glycerone phosphate + NADH + H+ (R00842, EC 1.1.1.94). Catalysed by glycerol-3-phosphate dehydrogenase (NAD(P)+): G5B40_06150.
  sn-Glycerol 3-phosphate <=> Glycerone phosphate. sn-Glycerol 3-phosphate + NADP+ <=> Glycerone phosphate + NADPH + H+ (R00844, EC 1.1.1.94). Catalysed by glycerol-3-phosphate dehydrogenase (NAD(P)+): G5B40_06150.
  sn-Glycerol 3-phosphate <=> Glycerol. ATP + Glycerol <=> ADP + sn-Glycerol 3-phosphate (R00847, EC 2.7.1.30). Catalysed by glycerol kinase: glpK (G5B40_04055).
  sn-Glycerol 3-phosphate <=> Glycerone phosphate. sn-Glycerol 3-phosphate + FAD <=> Glycerone phosphate + FADH2 (R00848, EC 1.1.5.3). Catalysed by glycerol-3-phosphate dehydrogenase: glpD (G5B40_04095).
  sn-Glycerol 3-phosphate <=> 1-Acyl-sn-glycerol 3-phosphate. Acyl phosphate + sn-Glycerol 3-phosphate <=> 1-Acyl-sn-glycerol 3-phosphate + Orthophosphate (R12241, EC 2.3.1.275). Catalysed by acyl phosphate:glycerol-3-phosphate acyltransferase: plsY (G5B40_02165).
  CDP-diacylglycerol <=> Phosphatidylglycerophosphate. CDP-diacylglycerol + sn-Glycerol 3-phosphate <=> CMP + Phosphatidylglycerophosphate (R01801, EC 2.7.8.5). Catalysed by CDP-diacylglycerol---glycerol-3-phosphate 3-phosphatidyltransferase: pgsA (G5B40_17940).
  Phosphatidylglycerophosphate <=> Phosphatidylglycerol. Phosphatidylglycerophosphate + H2O <=> Phosphatidylglycerol + Orthophosphate (R02029, EC 3.1.3.27). Catalysed by phosphatidylglycerophosphatase A: G5B40_02860.
  Cardiolipin <=> Phosphatidylglycerol. 2 Phosphatidylglycerol <=> Cardiolipin + Glycerol (R07390, EC 2.7.8.-). Catalysed by cardiolipin synthase A/B: cls (G5B40_19090).
  D-Glucose 6-phosphate <=> D-Fructose 6-phosphate (R00771, EC 5.3.1.9). Catalysed by glucose-6-phosphate isomerase: pgi.
  D-Ornithine <=> 5-Amino-2-oxopentanoic acid. D-Ornithine + 2-Oxo acid <=> 5-Amino-2-oxopentanoic acid + D-Amino acid (R02459, EC 2.6.1.21). Catalysed by D-alanine transaminase: G5B40_13985.
  Glutathione <=> Cys-Gly. Glutathione + H2O <=> Cys-Gly + L-Glutamate (R00494, EC 3.4.19.13). Catalysed by gamma-glutamyltranspeptidase / glutathione hydrolase: G5B40_02080, ggt (G5B40_02375), G5B40_04955, G5B40_11230, ggt (G5B40_12625).
  Cys-Gly <=> Glycine + L-Cysteine. Cys-Gly + H2O <=> L-Cysteine + Glycine (R00899, EC 3.4.11.1, 3.4.11.2). Catalysed by leucyl aminopeptidase: G5B40_05015, G5B40_13885; aminopeptidase N: pepN (G5B40_05295).
